S-methyl-5-thio-alpha-D-ribose 1-phosphate degradation III in an organism or community that the file does not name
Subsystem of MAG4 (Sahak212/metabolic_models), a genome-scale metabolic model of an organism or community that the file does not name. It holds 6 reactions and 5 genes.

- MTTL + O-Acetyl-L-homoserine => H+ + L-Methionine + Acetate in the cytosol. O-acetyl-L-homoserine:methanethiol 3-amino-3-carboxypropyltransferase (EC 2.5.1.49), encoded by contig_4_1381246_1380005. KEGG R00651; MetaNetX MNXR95634.
- O-Acetyl-L-homoserine + H2S => Acetate + Homocysteine in the cytosol. O-acetyl-L-homoserine:hydrogen sulfide S-(3-amino-3-carboxypropyl)transferase (EC 2.5.1.49), encoded by contig_4_1381246_1380005. KEGG R01287; MetaNetX MNXR95631.
- methylthioribose-1-phosphate <=> methylthioribulose-1-phosphate in the cytosol. 5-Methylthio-5-deoxy-D-ribose-1-phosphate ketol-isomerase (EC 5.3.1.23), encoded by contig_4_5857_4832. KEGG R04420; MetaNetX MNXR101759.
- O-Acetyl-L-serine + H2S2O3 + trdrd => H+ + Acetate + L-Cysteine + Sulfite + trdox in the cytosol. O3-acetyl-L-serine:thiosulfate 2-amino-2-carboxyethyltransferase (reducing, L-cysteine-forming) (EC 2.5.1.49), encoded by contig_4_1381246_1380005 or contig_4_1377954_1377037 or contig_4_556420_555506 or contig_4_737142_736255. KEGG R04859; MetaNetX MNXR95636.
- 5-Deoxyribose-1-phosphate <=> 5-deoxy-D-ribulose-1-phosphate-c0 in the cytosol. S-methyl-5-thioribose-1-phosphate isomerase (EC 5.3.1.23), encoded by contig_4_5857_4832.
- 5-deoxy-D-ribulose-1-phosphate-c0 <=> Acetaldehyde + Glycerone-phosphate in the cytosol. 5-deoxyribulose-1-phosphate aldolase (EC 4.1.2.62), no gene assigned.

Genes: contig_4_1381246_1380005, contig_4_5857_4832, contig_4_1377954_1377037, contig_4_556420_555506, contig_4_737142_736255